One subsystem of Lactobacillus rhamnosus strain 699_LRHA (Tjmoutinho/Lactobacillus), a genome-scale metabolic model of Lacticaseibacillus rhamnosus: 3 reactions and 2 genes.
The model file names no subsystems; reactions are grouped by the subsystem or pathway that their identifiers have in BiGG, VMH, KEGG or MetaCyc, so a group may be only a fragment of its pathway.

1. (S)-malate hydro-lyase (fumarate-forming), EC 4.2.1.2
   L-Malate <=> H2O + Fumarate  (cytosol)
   Genes: 47715__SBML_DOTmSBML_DOT__peg_._1103

2. 3-Carboxy-1-hydroxypropyl-ThPP:lipoamde, EC 1.2.4.2
   Lipoamide + 3-Carboxy-1-hydroxypropyl-ThPP <=> TPP + S-Succinyldihydrolipoamide  (cytosol)
   Genes: 47715__SBML_DOTmSBML_DOT__peg_._412

3. 2-Oxoglutarate:Thiamin diphosphate 2-oxidoreductase(decarboxylating, EC 1.2.4.2
   2-Oxoglutarate + TPP + H+ => CO2 + 3-Carboxy-1-hydroxypropyl-ThPP  (cytosol)
   Genes: 47715__SBML_DOTmSBML_DOT__peg_._412

Subsystem: Citrate cycle (TCA cycle)